NAD Metabolism in an organism or community that the file does not name
Subsystem of SRR9275023.asm1 (Gibbons-Lab/2021_microbiome_course_data), a genome-scale metabolic model of an organism or community that the file does not name. It holds 3 reactions and 2 genes.
The model file names no subsystems; reactions are grouped by the subsystem or pathway that their identifiers have in BiGG, VMH, KEGG or MetaCyc, so a group may be only a fragment of its pathway.

1. Deamino-NAD+ nucleotidohydrolase (DNADDP), EC 3.6.1.22, 3.6.1.9
   Deamino-NAD+ + H2O → AMP + 2 H+ + Nicotinate D-ribonucleotide  (cytosol)
   Genes: k141_20_17

2. Nicotinate-mononucleotide adenylyltransferase (NADS2), EC 6.3.5.1
   ATP + Deamino-NAD+ + L-Glutamine + H2O → AMP + L-Glutamate + H+ + NAD+ + Diphosphate  (cytosol)
   Genes: k141_44_19

3. NMN synthetase (NMNS), EC 2.4.2.12
   H+ + Nicotinamide + 5-Phospho-alpha-D-ribose 1-diphosphate → NMN + Diphosphate  (cytosol)